Pathway: Valine, leucine and isoleucine degradation - Ehrlichia chaffeensis Heartland
KEGG pathway echa00280
Organism: Ehrlichia chaffeensis Heartland (Prokaryotes > Bacteria > Alphaproteobacteria > Ehrlichia)
Derived from the reference map by orthology, which does not show that the pathway is active here.
Class: Metabolism > Amino acid metabolism

## Reactions
Enzyme N6-(dihydrolipoyl)lysine => Enzyme N6-(lipoyl)lysine. Enzyme N6-(dihydrolipoyl)lysine + NAD+ <=> Enzyme N6-(lipoyl)lysine + NADH + H+ (R07618, EC 1.8.1.4). Catalysed by dihydrolipoyl dehydrogenase: ECHHL_0443, ECHHL_0875.
Propanoyl-CoA => (S)-Methylmalonyl-CoA. ATP + Propanoyl-CoA + HCO3- <=> ADP + Orthophosphate + (S)-Methylmalonyl-CoA (R01859, EC 6.4.1.3). Catalysed by propionyl-CoA carboxylase alpha subunit: pccA (ECHHL_0422); propionyl-CoA carboxylase beta subunit: ECHHL_0523.
